output_pathwaytools_ec042 (PaulineGHG/aucomana): autoinducer AI-2 biosynthesis II (Vibrio)
Organism: an organism or community that the file does not name
4 reactions and 2 genes.

- S-adenosyl-L-homocysteine + H2O -> S-ribosyl-L-homocysteine + adenine in the cytosol. MTA/SAH nucleosidase (5'-methylthioadenosine nucleosidase), encoded by EC042_0159.
- S-ribosyl-L-homocysteine -> L-homocysteine + autoinducer 2 in the cytosol. S-ribosylhomocysteinase, encoded by EC042_2884.
- autoinducer 2 -> (2S,4S)-2-methyl-2,4-dihydroxydihydrofuran-3-one in the cytosol. RXN-10016, no gene assigned.
- (2S,4S)-2-methyl-2,4-dihydroxydihydrofuran-3-one + H2O -> (2S,4S)-2-methyl-2,3,3,4-tetrahydroxytetrahydrofuran in the cytosol. RXN-10018, no gene assigned.

Genes: EC042_0159, EC042_2884